Murein Recycling in an organism or community that the file does not name
Subsystem of NT5013 (franciscozorrilla/melanie_screen_GEMs), a genome-scale metabolic model of an organism or community that the file does not name. It holds 30 reactions and 4 genes.
The model file names no subsystems; reactions are grouped by the subsystem or pathway that their identifiers have in BiGG, VMH, KEGG or MetaCyc, so a group may be only a fragment of its pathway.

1. D alanine D alanine dipeptidase, EC 3.4.13.22
   D-Alanyl-D-alanine + H2O -> 2 D-Alanine  (periplasm)

2. Murein D,D-endopeptidase (murein4px4p) (periplasm)
   H2O + Two disacharide linked murein units, tetrapeptide corsslinked tetrapeptide (A2pm->D-ala) (middle of chain) -> Two linked disacharide tetrapeptide murein units (uncrosslinked, middle of chain)  (periplasm)

3. Murein lytic transglycosylase (murein4p4p) (periplasm)
   Two linked disacharide tetrapeptide murein units (uncrosslinked, middle of chain) -> 2 N-Acetyl-D-glucosamine(anhydrous)N-Acetylmuramyl-tetrapeptide  (periplasm)

4. N-Acetyl-D-glucosamine(anhydrous)N-Acetylmuramyl-tetrapeptide amidase (periplasm)
   N-Acetyl-D-glucosamine(anhydrous)N-Acetylmuramyl-tetrapeptide + H2O -> L-alanine-D-glutamate-meso-2,6-diaminoheptanedioate-D-alanine + N-Acetyl-D-glucosamine(anhydrous)N-Acetylmuramic acid  (periplasm)
   Genes: NZ_CABKNR010000016_1_214

5. Tetrapeptide (LalaDgluMdapDala) transport via ABC system (periplasm)
   ATP [cytosol] + H2O [cytosol] + L-alanine-D-glutamate-meso-2,6-diaminoheptanedioate-D-alanine [periplasm] -> L-alanine-D-glutamate-meso-2,6-diaminoheptanedioate-D-alanine [cytosol] + ADP [cytosol] + H+ [cytosol] + Phosphate [cytosol]

6. Tetrapeptide L,D-carboxypeptidase
   L-alanine-D-glutamate-meso-2,6-diaminoheptanedioate-D-alanine + H2O -> L-alanine-D-glutamate-meso-2,6-diaminoheptanedioate + D-Alanine  (cytosol)
   Genes: NZ_CABKNR010000013_1_63

7. L-alanyl-gamma-D-glutamyl-meso-diaminopimelate hydrolase
   L-alanine-D-glutamate-meso-2,6-diaminoheptanedioate + H2O -> Meso-2,6-Diaminoheptanedioate + L-alanine-D-glutamate  (cytosol)

8. L-alanyl-gamma-glutamate epimerase, EC 5.1.1.20
   L-alanine-D-glutamate <-> L-alanine-L-glutamate  (cytosol)

9. L-alanyl-gamma-L-glutamate peptidase, EC 3.4.13.18
   L-alanine-L-glutamate + H2O -> L-Alanine + L-Glutamate  (cytosol)
   Genes: NZ_CABKNR010000016_1_134

10. UDP-N-acetylmuramate:L-alanyl-gamma-D-glutamyl-meso-diaminopimelate ligase
   L-alanine-D-glutamate-meso-2,6-diaminoheptanedioate + ATP + UDP-N-acetylmuramate -> ADP + H+ + Phosphate + UDP-N-acetylmuramoyl-L-alanyl-D-gamma-glutamyl-meso-2,6-diaminopimelate  (cytosol)

11. UDP-N-acetylmuramate:L-alanyl-gamma-D-glutamyl-meso-diaminopimelate-D-alanine ligase
   L-alanine-D-glutamate-meso-2,6-diaminoheptanedioate-D-alanine + ATP + UDP-N-acetylmuramate -> ADP + H+ + Phosphate + UDP-N-acetylmuramoyl-L-alanyl-D-gamma-glutamyl-meso-2,6-diaminopimelate-D-alanine  (cytosol)

12. UDP-N-acetylmuramoyl-L-alanyl-D-gamma-glutamyl-meso-2,6-diaminopimelate-D-alanine L,D-carboxypeptidase
   H2O + UDP-N-acetylmuramoyl-L-alanyl-D-gamma-glutamyl-meso-2,6-diaminopimelate-D-alanine -> D-Alanine + UDP-N-acetylmuramoyl-L-alanyl-D-gamma-glutamyl-meso-2,6-diaminopimelate  (cytosol)
   Genes: NZ_CABKNR010000013_1_63

13. GlcNAc-anhMurNAc tetrapeptide transport in via proton symport (periplasm)
   N-Acetyl-D-glucosamine(anhydrous)N-Acetylmuramyl-tetrapeptide [periplasm] + H+ [periplasm] -> N-Acetyl-D-glucosamine(anhydrous)N-Acetylmuramyl-tetrapeptide [cytosol] + H+ [cytosol]

14. N-Acetyl-D-glucosamine(anhydrous)N-Acetylmuramyl-tetrapeptide amidase
   N-Acetyl-D-glucosamine(anhydrous)N-Acetylmuramyl-tetrapeptide + H2O -> L-alanine-D-glutamate-meso-2,6-diaminoheptanedioate-D-alanine + N-Acetyl-D-glucosamine(anhydrous)N-Acetylmuramic acid  (cytosol)
   Genes: NZ_CABKNR010000016_1_214

15. N-Acetyl-D-glucosamine(anhydrous)N-Acetylmuramyl beta -1,4-N-acetylglucosaminidase
   N-Acetyl-D-glucosamine(anhydrous)N-Acetylmuramic acid + H2O -> N-Acetyl-D-glucosamine + 1,6-anhydrous-N-Acetylmuramate  (cytosol)

16. N-acetylglucosamine kinase, EC 2.7.1.59
   N-Acetyl-D-glucosamine + ATP -> N-Acetyl-D-glucosamine 6-phosphate + ADP + H+  (cytosol)

17. 1,6-anhydrous-N-Acetylmuramate kinase
   1,6-anhydrous-N-Acetylmuramate + ATP + H2O -> N-acetylmuramate 6-phosphate + ADP + H+  (cytosol)

18. N-Acetyl-D-glucosamine(anhydrous)N-Acetylmuramyl-tetrapeptide L,D-carboxypeptidase
   N-Acetyl-D-glucosamine(anhydrous)N-Acetylmuramyl-tetrapeptide + H2O -> D-Alanine + N-Acetyl-D-glucosamine(anhydrous)N-Acetylmuramyl-tripeptide  (cytosol)
   Genes: NZ_CABKNR010000013_1_63

19. N-Acetyl-D-glucosamine(anhydrous)N-Acetylmuramyl-tripeptide amidase
   N-Acetyl-D-glucosamine(anhydrous)N-Acetylmuramyl-tripeptide + H2O -> L-alanine-D-glutamate-meso-2,6-diaminoheptanedioate + N-Acetyl-D-glucosamine(anhydrous)N-Acetylmuramic acid  (cytosol)
   Genes: NZ_CABKNR010000016_1_214

20. N-Acetyl-D-glucosamine(anhydrous)N-Acetylmuramyl-tetrapeptide beta -1,4-N-acetylglucosaminidase
   N-Acetyl-D-glucosamine(anhydrous)N-Acetylmuramyl-tetrapeptide + H2O -> N-Acetyl-D-glucosamine + 1,6-anhydrous-N-Acetylmuramyl-tetrapeptide  (cytosol)

21. Anhydrous-N-Acetylmuramyl-tetrapeptide amidase
   1,6-anhydrous-N-Acetylmuramyl-tetrapeptide + H2O -> L-alanine-D-glutamate-meso-2,6-diaminoheptanedioate-D-alanine + 1,6-anhydrous-N-Acetylmuramate  (cytosol)
   Genes: NZ_CABKNR010000016_1_214

22. Anhydrous-N-Acetylmuramyl-tetrapeptide L,D-carboxypeptidase
   1,6-anhydrous-N-Acetylmuramyl-tetrapeptide + H2O -> D-Alanine + 1,6-anhydrous-N-Acetylmuramyl-tripeptide  (cytosol)
   Genes: NZ_CABKNR010000013_1_63

23. Anhydrous-N-Acetylmuramyl-tripeptide amidase
   1,6-anhydrous-N-Acetylmuramyl-tripeptide + H2O -> L-alanine-D-glutamate-meso-2,6-diaminoheptanedioate + 1,6-anhydrous-N-Acetylmuramate  (cytosol)
   Genes: NZ_CABKNR010000016_1_214

24. Murein D,D-endopeptidase (murein5px4p) (periplasm)
   H2O + Two disacharide linked murein units, pentapeptide crosslinked tetrapeptide (A2pm->D-ala) (middle of chain) -> Two linked disacharide pentapeptide and tetrapeptide murein units (uncrosslinked, middle of chain)  (periplasm)

25. Murein L,D-endopeptidase (murein3px3p) (periplasm)
   H2O + Two disacharide linked murein units, tripeptide crosslinked tripeptide (A2pm->A2pm) (middle of chain) -> Two linked disacharide tripeptide murein units (uncrosslinked, middle of chain)  (periplasm)
   Genes: NZ_CABKNR010000014_1_118

26. Murein lytic transglycosylase (murein3p3p) (periplasm)
   Two linked disacharide tripeptide murein units (uncrosslinked, middle of chain) -> 2 N-Acetyl-D-glucosamine(anhydrous)N-Acetylmuramyl-tripeptide  (periplasm)

27. N-Acetyl-D-glucosamine(anhydrous)N-Acetylmuramyl-tripeptide amidase (periplasm)
   N-Acetyl-D-glucosamine(anhydrous)N-Acetylmuramyl-tripeptide + H2O -> L-alanine-D-glutamate-meso-2,6-diaminoheptanedioate + N-Acetyl-D-glucosamine(anhydrous)N-Acetylmuramic acid  (periplasm)
   Genes: NZ_CABKNR010000016_1_214

28. Tripeptide (LalaDgluMdap) transport via ABC system (periplasm)
   ATP [cytosol] + H2O [cytosol] + L-alanine-D-glutamate-meso-2,6-diaminoheptanedioate [periplasm] -> L-alanine-D-glutamate-meso-2,6-diaminoheptanedioate [cytosol] + ADP [cytosol] + H+ [cytosol] + Phosphate [cytosol]

29. Murein L,D-endopeptidase (murein5px3p) (periplasm)
   H2O + Two disacharide linked murein units, pentapeptide corsslinked tripeptide (A2pm->A2pm) (middle of chain) -> Two linked disacharide pentapeptide and tripeptide murein units (uncrosslinked, middle of chain)  (periplasm)
   Genes: NZ_CABKNR010000014_1_118

30. Murein lytic transglycosylase (murein4p3p) (periplasm)
   Two linked disacharide tetrapeptide and tripeptide murein units (uncrosslinked, middle of chain) -> N-Acetyl-D-glucosamine(anhydrous)N-Acetylmuramyl-tripeptide + N-Acetyl-D-glucosamine(anhydrous)N-Acetylmuramyl-tetrapeptide  (periplasm)

Genes: NZ_CABKNR010000013_1_63, NZ_CABKNR010000016_1_214, NZ_CABKNR010000016_1_134, NZ_CABKNR010000014_1_118